A KEGG organism pathway
Organism: Actinomyces sp. HMT897 (Prokaryotes > Bacteria > Actinomycetota > Actinomyces)
The steps and any description are KEGG's general ones. This genome's genes are matched to them by orthology.
Only part of this genome's gene assignments is listed here.

## Reactions
  Malonyl-[acp] methyl ester => 3-Ketoglutaryl-[acp] methyl ester. Malonyl-[acp] methyl ester + Malonyl-[acyl-carrier protein] <=> 3-Ketoglutaryl-[acp] methyl ester + CO2 + Acyl-carrier protein (R10115, EC 2.3.1.179). Catalysed by 3-oxoacyl-[acyl-carrier-protein] synthase II: JJJ15_01850.
  Glutaryl-[acp] methyl ester => 3-Ketopimeloyl-[acp] methyl ester. Glutaryl-[acp] methyl ester + Malonyl-[acyl-carrier protein] <=> 3-Ketopimeloyl-[acp] methyl ester + CO2 + Acyl-carrier protein (R10119, EC 2.3.1.179). Catalysed by 3-oxoacyl-[acyl-carrier-protein] synthase II: JJJ15_01850.
  Biotin => Biotinyl-5'-AMP. ATP + Biotin <=> Diphosphate + Biotinyl-5'-AMP (R01074, EC 6.3.4.15). Catalysed by BirA family transcriptional regulator, biotin operon repressor / biotin---[acetyl-CoA-carboxylase] ligase: JJJ15_03755.
  Biotinyl-5'-AMP => Holo-[carboxylase]. Biotinyl-5'-AMP + Apo-[carboxylase] <=> AMP + Holo-[carboxylase] (R05145, EC 6.3.4.15). Catalysed by BirA family transcriptional regulator, biotin operon repressor / biotin---[acetyl-CoA-carboxylase] ligase: JJJ15_03755.

The pathway described above: Biotin metabolism - Actinomyces sp. HMT897
KEGG pathway acth00780
Class: Metabolism > Metabolism of cofactors and vitamins
